Pathway: Microbial metabolism in diverse environments - Collinsella sp. zg1085
KEGG pathway coll01120
Organism: Collinsella sp. zg1085 (Prokaryotes > Bacteria > Actinomycetota > Collinsella)
Projected from a reference pathway through KEGG orthologs, so not all of it need apply to this organism.
Class: Pathway map

[Pentose phosphate pathway, non-oxidative phase, fructose-6P => ribose-5P (module M00007, complete in this genome)]
1) D-Fructose 6-phosphate + D-Glyceraldehyde 3-phosphate <=> D-Erythrose 4-phosphate + D-Xylulose 5-phosphate (R01067, EC 2.2.1.1). Catalysed by transketolase: KPC83_05065, KPC83_05070, KPC83_05575, KPC83_05580.
2) D-Erythrose 4-phosphate + D-Fructose 6-phosphate <=> Sedoheptulose 7-phosphate + D-Glyceraldehyde 3-phosphate. Sedoheptulose 7-phosphate + D-Glyceraldehyde 3-phosphate <=> D-Erythrose 4-phosphate + D-Fructose 6-phosphate (R08575, EC 2.2.1.2). Catalysed by transaldolase: KPC83_02300.
3) Sedoheptulose 7-phosphate + D-Glyceraldehyde 3-phosphate <=> D-Ribose 5-phosphate + D-Xylulose 5-phosphate (R01641, EC 2.2.1.1). Catalysed by transketolase: KPC83_05065, KPC83_05070, KPC83_05575, KPC83_05580.
4) D-Xylulose 5-phosphate <=> D-Ribulose 5-phosphate. D-Ribulose 5-phosphate <=> D-Xylulose 5-phosphate (R01529, EC 5.1.3.1). Catalysed by ribulose-phosphate 3-epimerase: rpe (KPC83_03955).
5) D-Ribulose 5-phosphate <=> D-Ribose 5-phosphate. D-Ribose 5-phosphate <=> D-Ribulose 5-phosphate (R01056, EC 5.3.1.6). Catalysed by ribose 5-phosphate isomerase B: rpiB (KPC83_00700).

[Phosphate acetyltransferase-acetate kinase pathway, acetyl-CoA => acetate (module M00579, complete in this genome)]
1) Acetyl-CoA <=> Acetyl phosphate. Acetyl-CoA + Orthophosphate <=> CoA + Acetyl phosphate (R00230, EC 2.3.1.8). Catalysed by phosphate acetyltransferase: pta (KPC83_02390), KPC83_04770, KPC83_04895.
2) Acetyl phosphate <=> Acetate. ATP + Acetate <=> ADP + Acetyl phosphate (R00315, EC 2.7.2.1). Catalysed by acetate kinase: KPC83_02380.

[Reductive pentose phosphate cycle (Calvin cycle) (module M00165, partly present)]
1) CO2 + D-Ribulose 1,5-bisphosphate <=> 3-Phospho-D-glycerate. Reaction R00024. No gene is listed for this step.
2) 3-Phospho-D-glycerate <=> 3-Phospho-D-glyceroyl phosphate. ATP + 3-Phospho-D-glycerate <=> ADP + 3-Phospho-D-glyceroyl phosphate (R01512, EC 2.7.2.3). Catalysed by phosphoglycerate kinase: KPC83_04985.
3) 3-Phospho-D-glyceroyl phosphate <=> D-Glyceraldehyde 3-phosphate. D-Glyceraldehyde 3-phosphate + Orthophosphate + NAD+ <=> 3-Phospho-D-glyceroyl phosphate + NADH + H+ (R01061, EC 1.2.1.12). Catalysed by glyceraldehyde 3-phosphate dehydrogenase (phosphorylating): gap (KPC83_04990).
4) D-Glyceraldehyde 3-phosphate <=> Glycerone phosphate (R01015, EC 5.3.1.1). Catalysed by triosephosphate isomerase (TIM): KPC83_00235, tpiA (KPC83_04980).
5) D-Glyceraldehyde 3-phosphate + Glycerone phosphate <=> D-Fructose 1,6-bisphosphate. D-Fructose 1,6-bisphosphate <=> Glycerone phosphate + D-Glyceraldehyde 3-phosphate (R01068, EC 4.1.2.13). Catalysed by fructose-bisphosphate aldolase, class II: KPC83_00265, KPC83_00340, KPC83_02010, fba (KPC83_03125), KPC83_06150.
6) D-Fructose 1,6-bisphosphate <=> D-Fructose 6-phosphate. D-Fructose 1,6-bisphosphate + H2O <=> D-Fructose 6-phosphate + Orthophosphate (R00762, EC 3.1.3.11). Catalysed by fructose-1,6-bisphosphatase III: KPC83_03410.
7) D-Fructose 6-phosphate + D-Glyceraldehyde 3-phosphate <=> D-Erythrose 4-phosphate + D-Xylulose 5-phosphate. Reaction R01067 (KPC83_05065, KPC83_05070, KPC83_05575, KPC83_05580), as in step 1 of module M00007.
8) D-Erythrose 4-phosphate + Glycerone phosphate <=> Sedoheptulose 1,7-bisphosphate. Sedoheptulose 1,7-bisphosphate <=> Glycerone phosphate + D-Erythrose 4-phosphate (R01829, EC 4.1.2.13). Catalysed by fructose-bisphosphate aldolase, class II: KPC83_00265, KPC83_00340, KPC83_02010, fba, KPC83_06150.
9) From the product of step 7: D-Erythrose 4-phosphate + D-Fructose 6-phosphate <=> Sedoheptulose 7-phosphate + D-Glyceraldehyde 3-phosphate. Reaction R08575 (KPC83_02300), as in step 2 of module M00007.
10) From the product of step 8: Sedoheptulose 1,7-bisphosphate <=> Sedoheptulose 7-phosphate. Reaction R01845. No gene is listed for this step.
11) Sedoheptulose 7-phosphate + D-Glyceraldehyde 3-phosphate <=> D-Ribose 5-phosphate + D-Xylulose 5-phosphate. Reaction R01641 (KPC83_05065, KPC83_05070, KPC83_05575, KPC83_05580), as in step 3 of module M00007.
12) D-Ribose 5-phosphate <=> D-Ribulose 5-phosphate. Reaction R01056 (rpiB), as in step 5 of module M00007.
13) From the product of step 11: D-Xylulose 5-phosphate <=> D-Ribulose 5-phosphate. Reaction R01529 (rpe), as in step 4 of module M00007.
14) D-Ribulose 5-phosphate <=> D-Ribulose 1,5-bisphosphate. Reaction R01523. No gene is listed for this step.

[Pentose phosphate pathway (Pentose phosphate cycle) (module M00004, partly present)]
1) beta-D-Glucose 6-phosphate <=> D-Glucono-1,5-lactone 6-phosphate. Reaction R02736 or R10907. No gene is listed for this step.
2) D-Glucono-1,5-lactone 6-phosphate <=> 6-Phospho-D-gluconate. Reaction R02035. No gene is listed for this step.
3) 6-Phospho-D-gluconate <=> D-Ribulose 5-phosphate. Reaction R01528 or R10221. No gene is listed for this step.
4) D-Ribulose 5-phosphate <=> D-Xylulose 5-phosphate. Reaction R01529 (rpe), as in step 4 of module M00007.
5) From the product of step 3: D-Ribulose 5-phosphate <=> D-Ribose 5-phosphate. Reaction R01056 (rpiB), as in step 5 of module M00007.
6) D-Ribose 5-phosphate + D-Xylulose 5-phosphate <=> Sedoheptulose 7-phosphate + D-Glyceraldehyde 3-phosphate. Reaction R01641 (KPC83_05065, KPC83_05070, KPC83_05575, KPC83_05580), as in step 3 of module M00007.
7) Sedoheptulose 7-phosphate + D-Glyceraldehyde 3-phosphate <=> D-Erythrose 4-phosphate + D-Fructose 6-phosphate. Reaction R08575 (KPC83_02300), as in step 2 of module M00007.
8) D-Erythrose 4-phosphate + D-Xylulose 5-phosphate <=> D-Fructose 6-phosphate + D-Glyceraldehyde 3-phosphate. Reaction R01067 (KPC83_05065, KPC83_05070, KPC83_05575, KPC83_05580), as in step 1 of module M00007.
9) D-Fructose 6-phosphate <=> alpha-D-Glucose 6-phosphate. alpha-D-Glucose 6-phosphate <=> D-Fructose 6-phosphate (R13199, EC 5.3.1.9). Catalysed by glucose-6-phosphate isomerase: pgi (KPC83_03330).
10) alpha-D-Glucose 6-phosphate <=> beta-D-Glucose 6-phosphate (R02739, EC 5.3.1.9). Catalysed by glucose-6-phosphate isomerase: pgi.

[C4-dicarboxylic acid cycle, NADP - malic enzyme type (module M00172, partly present)]
1) Phosphoenolpyruvate <=> Oxaloacetate. Orthophosphate + Oxaloacetate <=> H2O + Phosphoenolpyruvate + CO2 (R00345, EC 4.1.1.31). Catalysed by phosphoenolpyruvate carboxylase: KPC83_01425.
2) Oxaloacetate <=> (S)-Malate. Reaction R00343. No gene is listed for this step.
3) (S)-Malate <=> Pyruvate + CO2. Reaction R00216. No gene is listed for this step.
4) Pyruvate <=> Phosphoenolpyruvate. ATP + Pyruvate + Orthophosphate <=> AMP + Phosphoenolpyruvate + Diphosphate (R00206, EC 2.7.9.1). Catalysed by pyruvate, orthophosphate dikinase: ppdK (KPC83_04125).

[Further reactions]
Acetoacetyl-CoA <=> Acetyl-CoA. 2 Acetyl-CoA <=> CoA + Acetoacetyl-CoA (R00238, EC 2.3.1.9). Catalysed by acetyl-CoA C-acetyltransferase: KPC83_04785.
Acetaldehyde <=> Acetyl-CoA. Acetaldehyde + CoA + NAD+ <=> Acetyl-CoA + NADH + H+ (R00228, EC 1.2.1.10). Catalysed by acetaldehyde dehydrogenase / alcohol dehydrogenase: adhE (KPC83_04610).
Acetyl-CoA <=> Pyruvate. 2 Reduced ferredoxin + Acetyl-CoA + CO2 + 2 H+ <=> 2 Oxidized ferredoxin + Pyruvate + CoA (R01196, EC 1.2.7.1). Catalysed by pyruvate-ferredoxin/flavodoxin oxidoreductase: nifJ (KPC83_01295).
Acetyl-CoA <=> Pyruvate. Pyruvate + CoA + Oxidized flavodoxin <=> Acetyl-CoA + CO2 + Reduced flavodoxin (R10866, EC 1.2.8.1). Catalysed by pyruvate-ferredoxin/flavodoxin oxidoreductase: nifJ.
Isocitrate <=> cis-Aconitate. Isocitrate <=> cis-Aconitate + H2O (R01900, EC 4.2.1.3). Catalysed by aconitate hydratase: acnA (KPC83_04255).
cis-Aconitate <=> Citrate. Citrate <=> cis-Aconitate + H2O (R01325, EC 4.2.1.3). Catalysed by aconitate hydratase: acnA.
Oxaloacetate + Acetyl-CoA <=> Citrate. Citrate + CoA <=> Acetyl-CoA + H2O + Oxaloacetate (R00351, EC 2.3.3.1). Catalysed by citrate synthase: KPC83_02095.
2-Oxoglutarate <=> L-Glutamate. L-Glutamate + NADP+ + H2O <=> 2-Oxoglutarate + Ammonia + NADPH + H+ (R00248, EC 1.4.1.13, 1.4.1.4). Catalysed by glutamate dehydrogenase (NADP+): gdhA (KPC83_03485); glutamate synthase (NADPH) small chain: gltA (KPC83_00275).
Glycine <=> L-Serine. 5,10-Methylenetetrahydrofolate + Glycine + H2O <=> Tetrahydrofolate + L-Serine (R00945, EC 2.1.2.1). Catalysed by glycine hydroxymethyltransferase: KPC83_00990.
D-Glycerate <=> 2-Phospho-D-glycerate. D-Glycerate + ATP <=> 2-Phospho-D-glycerate + ADP (R08572, EC 2.7.1.165). Catalysed by glycerate 2-kinase: tadA (KPC83_06920).
2-Phospho-D-glycerate <=> Phosphoenolpyruvate. 2-Phospho-D-glycerate <=> Phosphoenolpyruvate + H2O (R00658, EC 4.2.1.11). Catalysed by enolase 1/2/3: eno (KPC83_00950).
Formate + Tetrahydrofolate <=> 10-Formyltetrahydrofolate. Tetrahydrofolate + Formate + ATP <=> ADP + Orthophosphate + 10-Formyltetrahydrofolate (R00943, EC 6.3.4.3). Catalysed by formate--tetrahydrofolate ligase: KPC83_03525.
10-Formyltetrahydrofolate <=> 5,10-Methenyltetrahydrofolate. 5,10-Methenyltetrahydrofolate + H2O <=> 10-Formyltetrahydrofolate + H+ (R01655, EC 3.5.4.9). Catalysed by methylenetetrahydrofolate dehydrogenase (NADP+) / methenyltetrahydrofolate cyclohydrolase: KPC83_03535.
5,10-Methenyltetrahydrofolate <=> 5,10-Methylenetetrahydrofolate. 5,10-Methylenetetrahydrofolate + NADP+ <=> 5,10-Methenyltetrahydrofolate + NADPH (R01220, EC 1.5.1.5). Catalysed by methylenetetrahydrofolate dehydrogenase (NADP+) / methenyltetrahydrofolate cyclohydrolase: KPC83_03535.
5,10-Methylenetetrahydrofolate <=> 5-Methyltetrahydrofolate. 5-Methyltetrahydrofolate + NAD+ <=> 5,10-Methylenetetrahydrofolate + NADH + H+ (R07168, EC 1.5.1.54). Catalysed by methylenetetrahydrofolate reductase (NADH): KPC83_01450.
L-Aspartate <=> 4-Phospho-L-aspartate. ATP + L-Aspartate <=> ADP + 4-Phospho-L-aspartate (R00480, EC 2.7.2.4). Catalysed by aspartate kinase: KPC83_01350.
4-Phospho-L-aspartate <=> L-Aspartate 4-semialdehyde. L-Aspartate 4-semialdehyde + Orthophosphate + NADP+ <=> 4-Phospho-L-aspartate + NADPH + H+ (R02291, EC 1.2.1.11). Catalysed by aspartate-semialdehyde dehydrogenase: KPC83_01355.
Ascorbate <=> L-Ascorbate 6-phosphate. Protein N(pi)-phospho-L-histidine + Ascorbate <=> Protein histidine + L-Ascorbate 6-phosphate (R07671, EC 2.7.1.194). Catalysed by ascorbate PTS system EIIA or EIIAB component: KPC83_00345, KPC83_02305; ascorbate PTS system EIIB component: KPC83_00350, KPC83_02310, KPC83_06825; ascorbate PTS system EIIC component: KPC83_00355, KPC83_02315, KPC83_06820.
2-Dehydro-3-deoxy-D-gluconate <=> 2-Dehydro-3-deoxy-6-phospho-D-gluconate. ATP + 2-Dehydro-3-deoxy-D-gluconate <=> ADP + 2-Dehydro-3-deoxy-6-phospho-D-gluconate (R01541, EC 2.7.1.45). Catalysed by 2-dehydro-3-deoxygluconokinase: KPC83_01985.
3-Oxopropanoate <=> Acetyl-CoA. 3-Oxopropanoate + CoA + NAD+ <=> Acetyl-CoA + CO2 + NADH + H+ (R00705, EC 1.2.1.18, 1.2.1.27). Catalysed by malonate-semialdehyde dehydrogenase (acetylating) / methylmalonate-semialdehyde dehydrogenase: KPC83_06530.
3-Oxopropanoate <=> Acetyl-CoA. 3-Oxopropanoate + CoA + NADP+ <=> Acetyl-CoA + CO2 + NADPH + H+ (R00706, EC 1.2.1.18). Catalysed by malonate-semialdehyde dehydrogenase (acetylating) / methylmalonate-semialdehyde dehydrogenase: KPC83_06530.
(Z)-But-2-ene-1,2,3-tricarboxylate <=> (2S,3R)-3-Hydroxybutane-1,2,3-tricarboxylate. (2S,3R)-3-Hydroxybutane-1,2,3-tricarboxylate <=> (Z)-But-2-ene-1,2,3-tricarboxylate + H2O (R04425, EC 4.2.1.99). Catalysed by aconitate hydratase A / 2-methylisocitrate dehydratase: acnA.
Pyruvate <=> Phosphoenolpyruvate. ATP + Pyruvate <=> ADP + Phosphoenolpyruvate (R00200, EC 2.7.1.40). Catalysed by pyruvate kinase: pyk (KPC83_06535).
Pyruvate <=> Acetyl-CoA. Acetyl-CoA + Formate <=> CoA + Pyruvate (R00212, EC 2.3.1.54). Catalysed by formate C-acetyltransferase: pflB (KPC83_05800).
L-Glutamate <=> L-Glutamine. 2 L-Glutamate + NADP+ <=> L-Glutamine + 2-Oxoglutarate + NADPH + H+ (R00114, EC 1.4.1.13). Catalysed by glutamate synthase (NADPH) small chain: gltA.
L-Glutamate <=> L-Glutamyl-tRNA(Glu). tRNA(Glu) + L-Glutamate + ATP <=> L-Glutamyl-tRNA(Glu) + Diphosphate + AMP (R05578, EC 6.1.1.17). Catalysed by glutamyl-tRNA synthetase: gluQRS (KPC83_02875), KPC83_04705.
Isocitrate <=> 2-Oxoglutarate. Isocitrate + NAD+ <=> 2-Oxoglutarate + CO2 + NADH + H+ (R00709, EC 1.1.1.41). Catalysed by isocitrate dehydrogenase (NAD+): KPC83_05865.
3-Phospho-D-glycerate <=> 3-Phosphonooxypyruvate. 3-Phospho-D-glycerate + NAD+ <=> 3-Phosphonooxypyruvate + NADH + H+ (R01513, EC 1.1.1.95). Catalysed by D-3-phosphoglycerate dehydrogenase / 2-oxoglutarate reductase: KPC83_04860.
D-Ribose 5-phosphate <=> 5-Phospho-alpha-D-ribose 1-diphosphate. ATP + D-Ribose 5-phosphate <=> AMP + 5-Phospho-alpha-D-ribose 1-diphosphate (R01049, EC 2.7.6.1). Catalysed by ribose-phosphate pyrophosphokinase: KPC83_06800.
L-Serine <=> O-Acetyl-L-serine. L-Serine + Acetyl-CoA <=> O-Acetyl-L-serine + CoA (R00586, EC 2.3.1.30). Catalysed by serine O-acetyltransferase: cysE (KPC83_00375).
Hydrogen sulfide + O-Acetyl-L-serine <=> Acetate + L-Cysteine. O-Acetyl-L-serine + Hydrogen sulfide <=> L-Cysteine + Acetate (R00897, EC 2.5.1.47). Catalysed by cysteine synthase: cysK (KPC83_05245).
L-Serine <=> 5,10-Methylenetetrahydromethanopterin. L-Serine + 5,6,7,8-Tetrahydromethanopterin <=> 5,10-Methylenetetrahydromethanopterin + Glycine + H2O (R09099, EC 2.1.2.1). Catalysed by glycine hydroxymethyltransferase: KPC83_00990.
2-Phospho-D-glycerate <=> 3-Phospho-D-glycerate (R01518, EC 5.4.2.11). Catalysed by 2,3-bisphosphoglycerate-dependent phosphoglycerate mutase: gpmA (KPC83_02665).
alpha-D-Glucose 6-phosphate <=> beta-D-Fructose 6-phosphate (R02740, EC 5.3.1.9). Catalysed by glucose-6-phosphate isomerase: pgi.
L-Aspartate 4-semialdehyde <=> (2S,4S)-4-Hydroxy-2,3,4,5-tetrahydrodipicolinate. L-Aspartate 4-semialdehyde + Pyruvate <=> (2S,4S)-4-Hydroxy-2,3,4,5-tetrahydrodipicolinate + H2O (R10147, EC 4.3.3.7). Catalysed by 4-hydroxy-tetrahydrodipicolinate synthase: dapA (KPC83_06485).
Ammonia <=> L-Glutamine. ATP + L-Glutamate + Ammonia <=> ADP + Orthophosphate + L-Glutamine (R00253, EC 6.3.1.2). Catalysed by glutamine synthetase: KPC83_01310, KPC83_01455.
(S)-Ureidoglycolate <=> Oxalureate. (S)-Ureidoglycolate + NAD+ <=> Oxalureate + NADH + H+ (R02935, EC 1.1.1.350). Catalysed by ureidoglycolate dehydrogenase (NAD+): allD (KPC83_02180).
(S)-Ureidoglycolate <=> Oxalureate. (S)-Ureidoglycolate + NADP+ <=> Oxalureate + NADPH + H+ (R02936, EC 1.1.1.154). Catalysed by ureidoglycolate dehydrogenase (NAD+): allD.
Allantoate <=> (S)-Ureidoglycine. Allantoate + H2O <=> (S)-Ureidoglycine + Ammonia + CO2 (R02423, EC 3.5.3.9). Catalysed by allantoate deiminase: allC (KPC83_02160).
(S)-Ureidoglycine <=> (S)-Ureidoglycolate. (S)-Ureidoglycine + H2O <=> (S)-Ureidoglycolate + Ammonia (R05554, EC 3.5.3.26). Catalysed by (S)-ureidoglycine aminohydrolase: KPC83_02150.
3'-Phosphoadenylyl sulfate <=> Adenylyl sulfate. 3'-Phosphoadenylyl sulfate + H2O <=> Adenylyl sulfate + Orthophosphate (R00508, EC 3.1.3.7). Catalysed by bifunctional oligoribonuclease and PAP phosphatase NrnA: KPC83_03620.
O-Succinyl-L-homoserine + Hydrogen sulfide <=> L-Homocysteine + Succinate (R01288, EC 2.5.1.-). Catalysed by O-succinylhomoserine sulfhydrylase: KPC83_03570.
Carbamoyl phosphate <=> Ammonia + CO2. ATP + Ammonia + HCO3- <=> ADP + Carbamoyl phosphate + H2O (R00150, EC 2.7.2.2). Catalysed by carbamate kinase: arcC (KPC83_06560).
D-Glucose 1-phosphate <=> UDP-glucose. UTP + D-Glucose 1-phosphate <=> Diphosphate + UDP-glucose (R00289, EC 2.7.7.9). Catalysed by UTP--glucose-1-phosphate uridylyltransferase: KPC83_05610.
O-Phospho-L-serine <=> L-Serine. O-Phospho-L-serine + H2O <=> L-Serine + Orthophosphate (R00582, EC 3.1.3.3). Catalysed by phosphoserine phosphatase: serB (KPC83_02385).
Ethanol <=> Acetaldehyde. Ethanol + NAD+ <=> Acetaldehyde + NADH + H+ (R00754, EC 1.1.1.1). Catalysed by acetaldehyde dehydrogenase / alcohol dehydrogenase: adhE.
D-Fructose 1-phosphate <=> Glycerone phosphate. D-Fructose 1-phosphate <=> Glycerone phosphate + D-Glyceraldehyde (R02568, EC 4.1.2.13). Catalysed by fructose-bisphosphate aldolase, class II: KPC83_00265, KPC83_00340, KPC83_02010, fba, KPC83_06150.
alpha-D-Glucose <=> beta-D-Glucose (R01602, EC 5.1.3.3). Catalysed by aldose 1-epimerase: KPC83_06270.
beta-D-Glucose <=> beta-D-Glucose 6-phosphate. ATP + beta-D-Glucose <=> ADP + beta-D-Glucose 6-phosphate (R01600, EC 2.7.1.2). Catalysed by glucokinase: KPC83_06545.
alpha-D-Glucose <=> alpha-D-Glucose 6-phosphate. ATP + alpha-D-Glucose <=> ADP + alpha-D-Glucose 6-phosphate (R01786, EC 2.7.1.2). Catalysed by glucokinase: KPC83_06545.
D-Glucose 1-phosphate <=> alpha-D-Glucose 6-phosphate (R00959, EC 5.4.2.2). Catalysed by phosphoglucomutase: KPC83_00890.
Butanal <=> Butanoyl-CoA. Butanal + CoA + NAD+ <=> Butanoyl-CoA + NADH + H+ (R01172, EC 1.2.1.10). Catalysed by acetaldehyde dehydrogenase / alcohol dehydrogenase: adhE.
2-Deoxy-5-keto-D-gluconic acid <=> 2-Deoxy-5-keto-D-gluconic acid 6-phosphate. 2-Deoxy-5-keto-D-gluconic acid + ATP <=> 2-Deoxy-5-keto-D-gluconic acid 6-phosphate + ADP (R05661, EC 2.7.1.92). Catalysed by 5-dehydro-2-deoxygluconokinase: iolC (KPC83_06140).
L-Homoserine <=> O-Phospho-L-homoserine. ATP + L-Homoserine <=> ADP + O-Phospho-L-homoserine (R01771, EC 2.7.1.39). Catalysed by homoserine kinase: thrB (KPC83_01340).
O-Phospho-L-homoserine <=> L-Threonine. O-Phospho-L-homoserine + H2O <=> L-Threonine + Orthophosphate (R01466, EC 4.2.3.1). Catalysed by threonine synthase: KPC83_01345.
L-Homoserine <=> L-Aspartate 4-semialdehyde. L-Homoserine + NAD+ <=> L-Aspartate 4-semialdehyde + NADH + H+ (R01773, EC 1.1.1.3). Catalysed by homoserine dehydrogenase: KPC83_02775.
L-Homoserine <=> L-Aspartate 4-semialdehyde. L-Homoserine + NADP+ <=> L-Aspartate 4-semialdehyde + NADPH + H+ (R01775, EC 1.1.1.3). Catalysed by homoserine dehydrogenase: KPC83_02775.
L-Homoserine <=> O-Succinyl-L-homoserine. Succinyl-CoA + L-Homoserine <=> CoA + O-Succinyl-L-homoserine (R01777, EC 2.3.1.46). Catalysed by homoserine O-succinyltransferase/O-acetyltransferase: metA (KPC83_00515).
(S)-Lactate <=> Pyruvate. (S)-Lactate + NAD+ <=> Pyruvate + NADH + H+ (R00703, EC 1.1.1.27). Catalysed by L-lactate dehydrogenase: KPC83_03385.
N-Succinyl-LL-2,6-diaminoheptanedioate <=> LL-2,6-Diaminoheptanedioate. N-Succinyl-LL-2,6-diaminoheptanedioate + H2O <=> Succinate + LL-2,6-Diaminoheptanedioate (R02734, EC 3.5.1.18). Catalysed by succinyl-diaminopimelate desuccinylase: KPC83_03905, KPC83_05025.
L-Fuculose 1-phosphate <=> (S)-Lactaldehyde + Glycerone phosphate. L-Fuculose 1-phosphate <=> Glycerone phosphate + (S)-Lactaldehyde (R02262, EC 4.1.2.17). Catalysed by L-fuculose-phosphate aldolase: KPC83_00260.
D-Fructose <=> D-Fructose 1-phosphate. Protein N(pi)-phospho-L-histidine + D-Fructose <=> Protein histidine + D-Fructose 1-phosphate (R03232, EC 2.7.1.202). Catalysed by fructose PTS system EIIA component: KPC83_02020, KPC83_02430, KPC83_06090, KPC83_06165; fructose PTS system EIIB component: KPC83_02000, KPC83_06105, KPC83_06160; fructose PTS system EIIBC or EIIC component: KPC83_02005, KPC83_02425, KPC83_06100, KPC83_06155.
2-Carboxy-2,5-dihydro-5-oxofuran-2-acetate <=> 2-Oxo-2,3-dihydrofuran-5-acetate. 2-Carboxy-2,5-dihydro-5-oxofuran-2-acetate <=> 2-Oxo-2,3-dihydrofuran-5-acetate + CO2 (R03470, EC 4.1.1.44). Catalysed by 4-carboxymuconolactone decarboxylase: KPC83_00305.
D-Allose 6-phosphate <=> D-Allulose 6-phosphate (R09030, EC 5.3.1.6). Catalysed by ribose 5-phosphate isomerase B: rpiB.
O-Phospho-L-serine <=> 3-Phosphonooxypyruvate. O-Phospho-L-serine + 2-Oxoglutarate <=> 3-Phosphonooxypyruvate + L-Glutamate (R04173, EC 2.6.1.52). Catalysed by phosphoserine aminotransferase: serC (KPC83_04865).
trans-3-Chloro-2-propene-1-ol <=> trans-3-Chloroallyl aldehyde. trans-3-Chloro-2-propene-1-ol + NAD+ <=> trans-3-Chloroallyl aldehyde + NADH + H+ (R05233, EC 1.1.1.1). Catalysed by acetaldehyde dehydrogenase / alcohol dehydrogenase: adhE.
cis-3-Chloro-2-propene-1-ol <=> cis-3-Chloroallyl aldehyde. cis-3-Chloro-2-propene-1-ol + NAD+ <=> cis-3-Chloroallyl aldehyde + NADH + H+ (R05234, EC 1.1.1.1). Catalysed by acetaldehyde dehydrogenase / alcohol dehydrogenase: adhE.
1-Hydroxymethylnaphthalene <=> 1-Naphthaldehyde. 1-Hydroxymethylnaphthalene + NAD+ <=> 1-Naphthaldehyde + NADH + H+ (R06917, EC 1.1.1.1). Catalysed by acetaldehyde dehydrogenase / alcohol dehydrogenase: adhE.
(2-Naphthyl)methanol <=> 2-Naphthaldehyde. (2-Naphthyl)methanol + NAD+ <=> 2-Naphthaldehyde + NADH + H+ (R06927, EC 1.1.1.1). Catalysed by acetaldehyde dehydrogenase / alcohol dehydrogenase: adhE.
2-Amino-2-deoxy-D-gluconate <=> D-Glucosaminate-6-phosphate. 2-Amino-2-deoxy-D-gluconate + Protein N(pi)-phospho-L-histidine <=> D-Glucosaminate-6-phosphate + Protein histidine (R10407, EC 2.7.1.203). Catalysed by D-glucosaminate PTS system EIIB component: KPC83_05495; D-glucosaminate PTS system EIIC component: KPC83_05490; D-glucosaminate PTS system EIID component: KPC83_05485.

[Modules complete in this genome]
Pentose phosphate pathway, non-oxidative phase, fructose-6P => ribose-5P (M00007)
Phosphate acetyltransferase-acetate kinase pathway, acetyl-CoA => acetate (M00579)
